Gut microbiome atlas model msp_1164: Nitrogen metabolism
Organism: [Faecalibacterium] sp. CAG:1138 (metagenomic species pangenome msp_1164)
4 reactions.
The model file names no subsystems; reactions are grouped by the subsystem or pathway that their identifiers have in BiGG, VMH, KEGG or MetaCyc, so a group may be only a fragment of its pathway.

1. Ammonia:(acceptor) oxidoreductase, EC 1.7.1.10, 1.7.99.1
   NADH + 2 H+ + Hydroxylamine → H2O + NAD + NH3  (cytosol)

2. ATP:carbamate phosphotransferase, EC 2.7.2.2
   ADP + Carbamoylphosphate → ATP + H+ + Carbamate  (cytosol)

3. ammonium-hydroxide:NADP+ oxidoreductase, EC 1.7.1.4
   H2O + 3 NAD + NH4OH → 3 NADH + 3 H+ + Nitrite  (cytosol)

4. Ferrocytochrome-c:oxygen oxidoreductase, EC 1.7.2.1
   2 H+ + Nitrite + Cytochrome c2+ → H2O + Cytochrome c3+ + NO  (cytosol)